AGORA2 Escherichia coli KTE161: Butanoate metabolism
Organism: Escherichia coli KTE161
9 reactions and 10 genes.

- (S)-3-hydroxybutanoyl-CoA(4-) <=> (R)-3-hydroxybutanoyl-CoA(4-) in the cytosol. (S)-3-Hydroxybutanoyl-coa[c] 3-epimerase (EC 5.1.2.3), encoded by (A31G_RS01130 or A31G_RS16265) or (A31G_RS16265 or A31G_RS01130).
- Acetoacetyl-CoA + Acetate <=> Acetoacetate + Acetyl-CoA in the cytosol. Acetyl-CoA:acetoacetyl-CoA transferase, reversible (EC 2.8.3.8), encoded by (A31G_RS01735 or A31G_RS04485) and (A31G_RS01730 or A31G_RS04485).
- (R)-3-hydroxybutyrate + NAD+ <=> Acetoacetate + H+ + NADH in the cytosol. (R)-3-Hydroxybutanoate:NAD+ oxidoreductase (EC 1.1.1.30), encoded by A31G_RS22215.
- Acetate + Butanoyl-CoA <=> Acetyl-CoA + Butyrate in the cytosol. Acetyl-CoA:butyrate-CoA transferase, reversible (EC 2.8.3.8), encoded by (A31G_RS04485 or A31G_RS01735) and (A31G_RS04485 or A31G_RS01730).
- FAD + glutaryl-CoA(5-) + H+ => crotonoyl-CoA(4-) + CO2 + FADH2 in the cytosol. glutaryl-CoA dehydrogenase (EC 1.3.8.6), no gene assigned.
- crotonoyl-CoA(4-) + H+ + NADH <=> Butanoyl-CoA + NAD+ in the cytosol. acyl-CoA dehydrogenase (butanoyl-CoA) (EC 1.3.8.1), encoded by A31G_RS11830.
- D-Malate + NAD+ => CO2 + NADH + Pyruvate in the cytosol. malate decarboxylating oxidoreductase (decarboxylating) (EC 1.1.1.83), encoded by A31G_RS03965 and A31G_RS03965.
- H2O + NAD+ + Succinic semialdehyde <=> 2 H+ + NADH + Succinate in the cytosol. succinate-semialdehyde dehydrogenase (NAD), reversible (EC 1.2.1.16, 1.2.1.24), encoded by A31G_RS05345.
- H2O + NADP+ + Succinic semialdehyde <=> 2 H+ + NADPH + Succinate in the cytosol. succinate-semialdehyde dehydrogenase (NADP), reversible (EC 1.2.1.16), encoded by A31G_RS22575.

Genes: A31G_RS01130, A31G_RS16265, A31G_RS01735, A31G_RS04485, A31G_RS01730, A31G_RS11830, A31G_RS22215, A31G_RS03965, A31G_RS05345, A31G_RS22575